Cardiolipin Biosynthesis CL(i-13:0/i-12:0/i-15:0/i-14:0) (SMP0057054, PW057975)

Organism: Homo sapiens
Category: Disease

Description
Cardiolipin (CL) is an important component of the inner mitochondrial membrane where it constitutes about 20% of the total lipid composition. It is essential for the optimal function of numerous enzymes that are involved in mitochondrial energy metabolism. (Wikipedia) Cardiolipin biosynthesis occurs mainly in the mitochondria, but there also exists an alternative synthesis route for CDP-diacylglycerol that takes place in the endoplasmic reticulum. This second route may supplement this pathway. All membrane-localized enzymes are coloured dark green in the image. First, dihydroxyacetone phosphate (or glycerone phosphate) from glycolysis is used by the cytosolic enzyme glycerol-3-phosphate dehydrogenase [NAD(+)] to synthesize sn-glycerol 3-phosphate. Second, the mitochondrial outer membrane enzyme glycerol-3-phosphate acyltransferase esterifies an acyl-group to the sn-1 position of sn-glycerol 3-phosphate to form 1-acyl-sn-glycerol 3-phosphate (lysophosphatidic acid or LPA). Third, the enzyme 1-acyl-sn-glycerol-3-phosphate acyltransferase converts LPA into phosphatidic acid (PA or 1,2-diacyl-sn-glycerol 3-phosphate) by esterifying an acyl-group to the sn-2 position of the glycerol backbone. PA is then transferred to the inner mitochondrial membrane to continue cardiolipin synthesis. Fourth, magnesium-dependent phosphatidate cytidylyltransferase catalyzes the conversion of PA into CDP-diacylglycerol. Fifth, CDP-diacylglycerol--glycerol-3-phosphate 3-phosphatidyltransferase synthesizes phosphatidylglycerophosphate (PGP). Sixth, phosphatidylglycerophosphatase and protein-tyrosine phosphatase dephosphorylates PGP to form phosphatidylglycerol (PG). Last, cardiolipin synthase catalyzes the synthesis of cardiolipin by transferring a phosphatidyl group from a second CDP-diacylglycerol to PG. It requires a divalent metal cation cofactor. Newly synthesized cardiolipins undergo remodeling, a process carried out by the enzyme tafazzin. A mutated tafazzin gene disrupts this post-synthetic remodeling and causes Barth syndrome (BTHS), an X-linked human disease (PMID: 16973164). BTHS patients seem to lack acyl specificity and consequently, many potential cardiolipin species can exist (PMID: 16226238).

Proteins
Phosphatidate cytidylyltransferase 2 (CDS2, O95674); Cardiolipin synthase (CRLS1, Q9UJA2); CDP-diacylglycerol--glycerol-3-phosphate 3-phosphatidyltransferase, mitochondrial (PGS1, Q32NB8); Glycerol-3-phosphate acyltransferase 1, mitochondrial (GPAM, Q9HCL2); Glycerol-3-phosphate dehydrogenase [NAD(+)], cytoplasmic (GPD1, P21695); Phosphatidylglycerophosphatase and protein-tyrosine phosphatase 1 (PTPMT1, Q8WUK0); 1-acyl-sn-glycerol-3-phosphate acyltransferase epsilon (AGPAT5, Q9NUQ2)

Metabolites
CDP-DG(i-13:0/i-12:0); CDP-DG(i-15:0/i-14:0); CL(i-13:0/i-12:0/i-15:0/i-14:0); Coenzyme A; Cytidine monophosphate; Cytidine triphosphate; Dihydroxyacetone phosphate; Glycerol 3-phosphate; Hydrogen Ion; Isododecanoyl-CoA; Isotridecanoyl-CoA; LPA(i-13:0/0:0); NAD; NADH; PA(i-13:0/i-12:0); PG(i-13:0/i-12:0); PGP(i-13:0/i-12:0); Phosphate; Pyrophosphate; Water

Reactions
1. NADH + Dihydroxyacetone phosphate + Hydrogen Ion => NAD + Glycerol 3-phosphate; enzyme: Glycerol-3-phosphate dehydrogenase [NAD(+)], cytoplasmic (GPD1)
2. Isotridecanoyl-CoA + Glycerol 3-phosphate => Coenzyme A + LPA(i-13:0/0:0); enzyme: Glycerol-3-phosphate acyltransferase 1, mitochondrial (GPAM)
3. LPA(i-13:0/0:0) + Isododecanoyl-CoA => Coenzyme A + PA(i-13:0/i-12:0); enzyme: 1-acyl-sn-glycerol-3-phosphate acyltransferase epsilon (AGPAT5)
4. Cytidine triphosphate + PA(i-13:0/i-12:0) => CDP-DG(i-13:0/i-12:0) + Pyrophosphate; enzyme: Phosphatidate cytidylyltransferase 2 (CDS2); EC 2.7.7.41
5. CDP-DG(i-13:0/i-12:0) + Glycerol 3-phosphate => Cytidine monophosphate + PGP(i-13:0/i-12:0); enzyme: CDP-diacylglycerol--glycerol-3-phosphate 3-phosphatidyltransferase, mitochondrial (PGS1); EC 2.7.8.5
6. Water + PGP(i-13:0/i-12:0) => PG(i-13:0/i-12:0) + Phosphate; enzyme: Phosphatidylglycerophosphatase and protein-tyrosine phosphatase 1 (PTPMT1)
7. CDP-DG(i-15:0/i-14:0) + PG(i-13:0/i-12:0) => Cytidine monophosphate + CL(i-13:0/i-12:0/i-15:0/i-14:0); enzyme: Cardiolipin synthase (CRLS1)

Linked pathways
Glycolysis via Dihydroxyacetone phosphate

References
PMID 16678169, PMID 21173190, PMID 22409430, PMID 18238778, PMID 16460752, PMID 24549054, PMID 7772607, PMID 14702039, PMID 17974005